One subsystem of 450.90 (emmamglass/PATHGENN), a genome-scale metabolic model of Legionella longbeachae: 4 reactions and 3 genes.
The model file names no subsystems; reactions are grouped by the subsystem or pathway that their identifiers have in BiGG, VMH, KEGG or MetaCyc, so a group may be only a fragment of its pathway.
The model names genes by KEGG entries, such as npu:Npun_R3683. These are probably homologs, not this organism's own genes.

- 5-Hydroxyferuloyl-CoA + S-Adenosyl-L-methionine ⇌ Sinapoyl-CoA + S-Adenosyl-homocysteine + H+ in the cytosol. S-Adenosyl-L-Methionine:Caffeoyl-Coa 3-O-Methyltransferase (EC 2.1.1.104), encoded by npu:Npun_R3683.
- 4-Coumarate + H+ → 4-Vinylphenol + CO2 in the cytosol. phenylacrylic acid decarboxylase (EC 4.1.1.-), encoded by llo:LLO_3128.
- Caffeate + H+ → 3,4-Dihydroxystyrene + CO2 in the cytosol. rxn02415 (EC 4.1.1.-), encoded by llo:LLO_3128.
- beta-D-Glucosyl-2-coumarinate + H2O ⇌ 2-Coumarinate + beta-D-Glucose in the cytosol. Beta-D-Glucosyl-2-Coumarinate Glucohydrolase (EC 3.2.1.21), encoded by lxy:O159_27230.

Genes: npu:Npun_R3683, llo:LLO_3128, lxy:O159_27230

Subsystem: Phenylpropanoid biosynthesis